Taurine and hypotaurine metabolism in Arthrobacter sp. Rue61a
Subsystem of Path2Models BMID000000142297, a genome-scale metabolic model of Arthrobacter sp. Rue61a. It holds 9 reactions and 17 genes.
The model assigns no subsystems; reactions are grouped by the KEGG pathway of their KEGG reaction, so a group may be only a fragment of its pathway. Arrows are two-way because the pipeline did not curate directions.

1. L-Alanine:NAD+ oxidoreductase (deaminating), EC 1.4.1.1
   H2O + L-alanine zwitterion + NAD(+) <-> H(+) + NADH(2-) + NH4(+) + pyruvate  (intracellular)
   Genes: ARUE_c40120 or ARUE_c29670 or ARUE_c36440 or ARUE_c37520

2. L-glutamate:NAD+ oxidoreductase (deaminating), EC 1.4.1.2, 1.4.1.3, 1.4.1.4
   H2O + NAD(+) + L-glutamate <-> H(+) + NADH(2-) + NH4(+) + 2-oxoglutarate  (intracellular)
   Genes: ARUE_c28390 or ARUE_c34610 or ARUE_c14760 or ARUE_c17450 or ARUE_c17460 or ARUE_c40540

3. Taurine, 2-oxoglutarate:O2 oxidoreductase (sulfite-forming), EC 1.14.11.17
   CO(2) + ammonioacetaldehyde + succinate(2-) + HSO(3)(-) <-> 2-oxoglutarate + taurine + dioxygen  (intracellular)
   Genes: ARUE_c20530 or ARUE_c31570

4. taurine:2-oxoglutarate aminotransferase, EC 2.6.1.55
   2-oxoglutarate + taurine <-> sulfoacetaldehyde + L-glutamate  (intracellular)
   Genes: ARUE_c20710

5. 3-Sulfo-L-alanine carboxy-lyase (taurine-forming), EC 4.1.1.-, 4.1.1.15, 4.1.1.29
   H(+) + L-cysteate(1-) <-> CO(2) + taurine  (intracellular)
   Genes: ARUE_c41120

6. 3-Sulfino-L-alanine carboxy-lyase, EC 4.1.1.15, 4.1.1.29
   H(+) + 3-sulfino-L-alanine <-> CO(2) + hypotaurine zwitterion  (intracellular)
   Genes: ARUE_c41120

7. (5-L-glutamyl)-peptide:taurine 5-glutamyltransferase, EC 2.3.2.2
   taurine + (5-L-Glutamyl)-peptide <-> a peptide + 5-Glutamyl-taurine  (intracellular)
   Genes: ARUE_c36000

8. acetyl-CoA:phosphate acetyltransferase, EC 2.3.1.8
   CoA + acetyl phosphate(2-) <-> acetyl-CoA(4-) + phosphate  (intracellular)
   Genes: ARUE_c19560

9. ATP:acetate phosphotransferase, EC 2.7.2.1, 2.7.2.15
   acetyl phosphate(2-) + ADP <-> acetate + ATP  (intracellular)
   Genes: ARUE_c19610

Genes: ARUE_c40120, ARUE_c29670, ARUE_c36440, ARUE_c37520, ARUE_c28390, ARUE_c34610, ARUE_c14760, ARUE_c17450, ARUE_c17460, ARUE_c40540, ARUE_c20530, ARUE_c31570, ARUE_c19560, ARUE_c41120, ARUE_c36000, ARUE_c19610, ARUE_c20710